Histidine metabolism in Moraxella catarrhalis
Subsystem of 480.345 (emmamglass/PATHGENN), a genome-scale metabolic model of Moraxella catarrhalis. It holds 16 reactions and 16 genes.
The model file names no subsystems; reactions are grouped by the subsystem or pathway that their identifiers have in BiGG, VMH, KEGG or MetaCyc, so a group may be only a fragment of its pathway.
Gene identifiers with a prefix, such as mct:MCR_1746, appear to be sequence matches in KEGG and can belong to other species.

reaction | equation | compartment | EC | gene rule | PMID
Histidinol dehydrogenase | L-Histidinol + NAD <=> NADH + H+ + L-Histidinal | cytosol | 1.1.1.23 | mct:MCR_1746 | -
Histidinal dehydrogenase | L-Histidinal + H2O + NAD <=> L-Histidine + NADH + 2 H+ | cytosol | 1.1.1.23 | mct:MCR_1746 | -
L-Histidine Ammonia-Lyase (Urocanate-Forming) | L-Histidine => Urocanate + NH3 | cytosol | 4.3.1.3 | mcs:DR90_1508 | -
4,5-Dihydro-4-oxo-5-imidazolepropanoate hydro-lyase | 4-Imidazolone-5-propanoate <=> H2O + Urocanate | cytosol | 4.2.1.49 | mct:MCR_0395 | -
Imidazole acetaldehyde:NAD+ oxidoreductase | Imidazole acetaldehyde + H2O + NAD <=> 4-Imidazoleacetate + NADH + 2 H+ | cytosol | 1.2.1.3 | sld:T261_0279 | -
Phosphoribosyladenosine Triphosphate:Pyrophosphate Phosphoribosyltransferase | ATP + PRPP => PPi + H+ + Phosphoribosyl-ATP | cytosol | 2.4.2.17 | mct:MCR_1747 or mct:MCR_0805 | -
Phosphoribosyl-Atp Pyrophosphatase | Phosphoribosyl-ATP + H2O => Phosphoribosyl-AMP + PPi + 2 H+ | cytosol | 3.6.1.31 | mct:MCR_0128 | -
1-(5-phospho-D-ribosyl)-AMP 1,6-hydrolase | H2O + Phosphoribosyl-AMP <=> phosphoribosylformiminoaicar-phosphate | cytosol | 3.5.4.19 | mct:MCR_0128 | -
1-(5-Phosphoribosyl)-5-[(5-Phosphoribosylamino)Methylideneamino]Imidazole-4-Carboxamide Ketol-Isomerase | phosphoribosylformiminoaicar-phosphate <=> phosphoribulosylformimino-AICAR-phosphate | cytosol | 5.3.1.16 | mct:MCR_1457 | -
GLUTAMIDOTRANS-RXN | phosphoribulosylformimino-AICAR-phosphate + L-Glutamine => AICAR + L-Glutamate + H+ + D-erythro-imidazol-glycerol-phosphate | cytosol | 2.4.2.-, 4.1.3.-, 4.3.2.10 | mct:MCR_1856 or mcs:DR90_177 or rsy:RSUY_05230 | -
5-Amino-2-oxopentanoate:2-oxoglutarate aminotransferase | L-Glutamate + imidazole acetol-phosphate <=> L-histidinol-phosphate + 2-Oxoglutarate | cytosol | 2.6.1.9 | mcat:MC25239_01660 | -
N-Formimino-L-glutamate formiminohydrolase | Formamide + L-Glutamate => N-Formimino-L-glutamate + H2O | cytosol | 3.5.3.8 | mct:MCR_0397 | -
N-Formimino-L-glutamate iminohydrolase | H2O + N-Formimino-L-glutamate <=> N-Formyl-L-glutamate + NH3 | cytosol | 3.5.3.13 | mno:Mnod_1040 | -
N-Formyl-L-glutamate amidohydrolase | N-Formyl-L-glutamate + H2O => L-Glutamate + Formate | cytosol | 3.5.1.68 | - | -
D-erythro-1-(Imidazol-4-yl)glycerol 3-phosphate hydro-lyase | D-erythro-imidazol-glycerol-phosphate => imidazole acetol-phosphate + H2O | cytosol | 4.2.1.19 | mct:MCR_1855 | -
4-imidazolone-5-propanoate amidohydrolase | 4-Imidazolone-5-propanoate + H2O => N-Formimino-L-glutamate | cytosol | 3.5.2.7 | mcat:MC25239_00415 | -

Genes: mct:MCR_1746, mct:MCR_1855, mcat:MC25239_01660, mct:MCR_1856, mcs:DR90_177, rsy:RSUY_05230, sld:T261_0279, mct:MCR_0397, mno:Mnod_1040, mct:MCR_1457, mct:MCR_0128, mcs:DR90_1508, mct:MCR_1747, mct:MCR_0805, mcat:MC25239_00415, mct:MCR_0395